Tyrosine metabolism - Streptomyces sp. CFMR 7
KEGG pathway scz00350
Organism: Streptomyces sp. CFMR 7 (Prokaryotes > Bacteria > Actinomycetota > Streptomyces)
Derived from the reference map by orthology, which does not show that the pathway is active here.
Class: Metabolism > Amino acid metabolism

[Reactions]
* L-Tyrosine <=> 3-(4-Hydroxyphenyl)pyruvate. L-Tyrosine + 2-Oxoglutarate <=> 3-(4-Hydroxyphenyl)pyruvate + L-Glutamate (R00734, EC 2.6.1.1, 2.6.1.9). Catalysed by aspartate aminotransferase: ABE83_14045; histidinol-phosphate aminotransferase: ABE83_27725, ABE83_28680, ABE83_17990.
* 3-(4-Hydroxyphenyl)pyruvate => Homogentisate. 3-(4-Hydroxyphenyl)pyruvate + Oxygen <=> Homogentisate + CO2 (R02521, EC 1.13.11.27). Catalysed by 4-hydroxyphenylpyruvate dioxygenase: ABE83_23370.
* 4-Fumarylacetoacetate => Acetoacetate + Fumarate. Acetoacetate + Fumarate <=> 4-Fumarylacetoacetate + H2O (R01364, EC 3.7.1.2). Catalysed by fumarylacetoacetase: ABE83_14315.
* L-Tyrosine => 3,4-Dihydroxy-L-phenylalanine. L-Tyrosine + Oxygen <=> 3,4-Dihydroxy-L-phenylalanine + H2O (R00731, EC 1.14.18.1). Catalysed by tyrosinase: ABE83_01635, ABE83_33420.
* 5,6-Dihydroxyindole => Indole-5,6-quinone. 2 5,6-Dihydroxyindole + Oxygen <=> 2 Indole-5,6-quinone + 2 H2O (R04884, EC 1.14.18.1). Catalysed by tyrosinase: ABE83_01635, ABE83_33420.
* Tyramine => 4-Hydroxyphenylacetaldehyde. Tyramine + H2O + Oxygen <=> 4-Hydroxyphenylacetaldehyde + Ammonia + Hydrogen peroxide (R02382, EC 1.4.3.4). Catalysed by monoamine oxidase: ABE83_24890.
* Maleylpyruvate <=> 3-Fumarylpyruvate (R03868, EC 5.2.1.4). Catalysed by maleylpyruvate isomerase: ABE83_28280.
* 4-Hydroxyphenylacetaldehyde => 4-Hydroxyphenylethanol. 4-Hydroxyphenylethanol + NAD+ <=> 4-Hydroxyphenylacetaldehyde + NADH + H+ (R04304, EC 1.1.1.90). Catalysed by aryl-alcohol dehydrogenase: ABE83_07235, ABE83_00520.
* L-Tyrosine => Dopaquinone. 3,4-Dihydroxy-L-phenylalanine + L-Tyrosine + Oxygen <=> Dopaquinone + 3,4-Dihydroxy-L-phenylalanine + H2O (R02078, EC 1.14.18.1). Catalysed by tyrosinase: ABE83_01635, ABE83_33420.
* Succinate semialdehyde => Succinate. Succinate semialdehyde + NAD+ + H2O <=> Succinate + NADH + H+ (R00713, EC 1.2.1.16). Catalysed by succinate-semialdehyde dehydrogenase / glutarate-semialdehyde dehydrogenase: gabD2 (ABE83_13445), gabD2 (ABE83_33385), gabD2 (ABE83_07245), ABE83_33845.
* Succinate semialdehyde => Succinate. Succinate semialdehyde + NADP+ + H2O <=> Succinate + NADPH + H+ (R00714, EC 1.2.1.16, 1.2.1.79). Catalysed by succinate-semialdehyde dehydrogenase / glutarate-semialdehyde dehydrogenase: gabD2, ABE83_33845.
* Dopamine => 3,4-Dihydroxyphenylacetaldehyde. Dopamine + H2O + Oxygen <=> 3,4-Dihydroxyphenylacetaldehyde + Ammonia + Hydrogen peroxide (R04300, EC 1.4.3.4). Catalysed by monoamine oxidase: ABE83_24890.
* 3-Methoxytyramine => 3-Methoxy-4-hydroxyphenylacetaldehyde. 3-Methoxytyramine + H2O + Oxygen <=> 3-Methoxy-4-hydroxyphenylacetaldehyde + Hydrogen peroxide + Ammonia (R04890, EC 1.4.3.4). Catalysed by monoamine oxidase: ABE83_24890.
* L-Noradrenaline => 3,4-Dihydroxymandelaldehyde. L-Noradrenaline + H2O + Oxygen <=> 3,4-Dihydroxymandelaldehyde + Ammonia + Hydrogen peroxide (R02532, EC 1.4.3.4). Catalysed by monoamine oxidase: ABE83_24890.
* L-Normetanephrine => 3-Methoxy-4-hydroxyphenylglycolaldehyde. L-Normetanephrine + H2O + Oxygen <=> 3-Methoxy-4-hydroxyphenylglycolaldehyde + Ammonia + Hydrogen peroxide (R04893, EC 1.4.3.4). Catalysed by monoamine oxidase: ABE83_24890.
* L-Adrenaline => 3,4-Dihydroxymandelaldehyde. L-Adrenaline + H2O + Oxygen <=> 3,4-Dihydroxymandelaldehyde + Methylamine + Hydrogen peroxide (R02919, EC 1.4.3.4). Catalysed by monoamine oxidase: ABE83_24890.
* L-Metanephrine => 3-Methoxy-4-hydroxyphenylglycolaldehyde. L-Metanephrine + H2O + Oxygen <=> 3-Methoxy-4-hydroxyphenylglycolaldehyde + Hydrogen peroxide + Methylamine (R04894, EC 1.4.3.4). Catalysed by monoamine oxidase: ABE83_24890.
* 3,4-Dihydroxyphenylethyleneglycol <=> 3,4-Dihydroxymandelaldehyde. 3,4-Dihydroxyphenylethyleneglycol + NAD+ <=> 3,4-Dihydroxymandelaldehyde + NADH + H+ (R04880, EC 1.1.1.1). Catalysed by S-(hydroxymethyl)glutathione dehydrogenase / alcohol dehydrogenase: ABE83_26480, ABE83_29510; alcohol dehydrogenase, propanol-preferring: ABE83_33115.
